ABC transporters - Saccharolobus islandicus HVE10/4
KEGG pathway sih02010
Organism: Saccharolobus islandicus HVE10/4 (Prokaryotes > Archaea > Thermoproteota > Saccharolobus)
Derived from the reference map by orthology, which does not show that the pathway is active here.
Class: Environmental Information Processing > Membrane transport

The ATP-binding cassette (ABC) transporters form one of the largest known protein families, and are widespread in bacteria, archaea, and eukaryotes. They couple ATP hydrolysis to active transport of a wide variety of substrates such as ions, sugars, lipids, sterols, peptides, proteins, and drugs. The structure of a prokaryotic ABC transporter usually consists of three components; typically two integral membrane proteins each having six transmembrane segments, two peripheral proteins that bind and hydrolyze ATP, and a periplasmic (or lipoprotein) substrate-binding protein. Many of the genes for the three components form operons as in fact observed in many bacterial and archaeal genomes. On the other hand, in a typical eukaryotic ABC transporter, the membrane spanning protein and the ATP-binding protein are fused, forming a multi-domain protein with the membrane-spanning domain (MSD) and the nucleotide-binding domain (NBD).

Interactions and regulation (reference wiring, genes placed by orthology)
* Key: -> activation, -| inhibition, => induced expression, =| repressed expression, --- binding, -+- dissociation, ..> indirect effect, -/- lost interaction, ... state change.
* Orthophosphate is linked to SiH_1592 [pstB] (relation type not given)
* Molybdate/Tungstate is linked to the complex of SiH_1712 [wtpC] + SiH_1150 [wtpB] + SiH_1151 [wtpA] (relation type not given)
* Maltose/Maltodextrin is linked to SiH_2545 [msmX]/SiH_1024 [msmX] (relation type not given)
* Galactose oligosaccharide/Cyclomaltodextrin/Maltodextrin is linked to the complex of SiH_2545 [msmX]/SiH_1024 [msmX] + SiH_1023 [ganQ] + SiH_1022 [ganP] + SiH_1021 [cycB] (relation type not given)
* L-Valine/L-Leucine/L-Isoleucine is linked to the complex of SiH_2402 [livF] + SiH_2401 [livG] + SiH_2404 [livM] + SiH_2403 [livH] + SiH_2400 [livK] (relation type not given)
* Melibiose/Raffinose/Isomaltotriose is linked to SiH_2545 [msmX]/SiH_1024 [msmX] (relation type not given)
* Mannitol/D-Sorbitol is linked to SiH_2545 [msmX]/SiH_1024 [msmX] (relation type not given)
* Sucrose/Maltose/alpha,alpha-Trehalose is linked to SiH_2545 [msmX]/SiH_1024 [msmX] (relation type not given)
* alpha,alpha-Trehalose is linked to the complex of SiH_1167 [treV] + SiH_1168 [treU] + SiH_1169 [treT] + SiH_1170 [treS] (relation type not given)
* Cellobiose is linked to SiH_2545 [msmX]/SiH_1024 [msmX] (relation type not given)
* alpha-1,5-L-Arabinobiose/alpha-1,5-L-Arabinotriose/alpha-1,5-L-Arabinotetraose is linked to SiH_2545 [msmX]/SiH_1024 [msmX] (relation type not given)
* Chitobiose is linked to SiH_2545 [msmX]/SiH_1024 [msmX] (relation type not given)
* D-Glucose/L-Arabinose is linked to the complex of SiH_2396 [glcV]/SiH_2234 [glcV] + SiH_2235 [glcU]/SiH_2397 [glcU] + SiH_2398 [glcT]/SiH_2236 [glcT] + SiH_2399 [glcS]/SiH_2237 [glcS] (relation type not given)
* D-Glucose/D-Mannose is linked to SiH_2545 [msmX]/SiH_1024 [msmX] (relation type not given)
* Biotin is linked to SiH_0655 [ecfT] (relation type not given)

Genes
* SiH_1151: extracellular solute-binding protein family 1 [K15495]
* SiH_1150: ABC-type sulfate transport system, permease, CysU [K15496]
* SiH_1712: ABC transporter related protein [K15497; EC 7.3.2.5, 7.3.2.6]
* SiH_2545: ABC transporter related protein [K10112; EC 7.5.2.-]
* SiH_1024: ABC transporter related protein [K10112; EC 7.5.2.-]
* SiH_1021: extracellular solute-binding protein family 1 [K15770]
* SiH_1022: ABC-type sugar transport system, permease, UgpA [K15771]
* SiH_1023: ABC-type maltose transport system, permease, MalG [K15772]
* SiH_1170: trehalose binding protein [K17311]
* SiH_1169: ABC-type sugar transport systems, permease, UgpA [K17312]
* SiH_1168: ABC-type sugar transport system, permease, UgpE [K17313]
* SiH_1167: ABC transporter related protein [K17314]
* SiH_2399: glucose binding protein [K10196]
* SiH_2237: arabinose binding protein [K10196]
* SiH_2398: ABC-type sugar transport system, permease, UgpA [K10197]
* SiH_2236: ABC-type sugar transport systems, permease, UgpA [K10197]
* SiH_2235: ABC-type sugar transport system, permease, UgpE [K10198]
* SiH_2397: ABC-type sugar transport system, permease, UgpE [K10198]
* SiH_2396: ABC transporter related protein [K10199]
* SiH_2234: ABC transporter related protein [K10199]
* SiH_1592: ABC transporter related protein [K02036; EC 7.3.2.1]
* SiH_2400: Extracellular ligand-binding receptor [K01999]
* SiH_2403: inner-membrane translocator [K01997]
* SiH_2404: inner-membrane translocator [K01998]
* SiH_2401: ABC transporter related protein [K01995]
* SiH_2402: ABC transporter related protein [K01996]
* SiH_0655: cobalt transport protein [K16785]
